One subsystem of Oscillatoria-nigro-viridis (paromita98/RECONSTRUCTION-OF-GENOME-SCALE-METABOLIC-MODEL), a genome-scale metabolic model of an organism or community that the file does not name: 7 reactions and 5 genes.

1. 2-Phospho-D-glycerate 2,3-phosphomutase, EC 5.4.2.12
   2-Phospho-D-glycerate ⇌ 3-Phosphoglycerate  (cytosol)
   Genes: NC_019729_1_1617412_1618938
   KEGG R01518; MetaNetX MNXR102547

2. Glycolate oxidase, EC 1.1.99.14
   Glycolate + Ubiquinone-8 → Glyoxalate + Ubiquinol-8  (cytosol)
   Genes: NC_019729_1_5627731_5629074 and NC_019729_1_765682_764438

3. L-Serine:glyoxylate aminotransferase, EC 2.6.1.45
   Glyoxalate + L-Serine ⇌ Glycine + Hydroxypyruvate  (cytosol)
   Genes: NC_019729_1_7356562_7355462
   KEGG R00588; MetaNetX MNXR104361

4. 5,10-Methylenetetrahydrofolate:glycine hydroxymethyltransferase, EC 2.1.2.1
   H2O + Glycine + 5-10-Methylenetetrahydrofolate ⇌ L-Serine + Tetrahydrofolate  (cytosol)
   Genes: NC_019729_1_2771747_2773027
   KEGG R00945; MetaNetX MNXR100142

5. 5,10-methylenetetrahydromethanopterin:glycine hydroxymethyltransferase, EC 2.1.2.1
   L-Serine + H4MPT → H2O + Glycine + 5,10-Methylenetetrahydromethanopterin  (cytosol)
   Genes: NC_019729_1_2771747_2773027 Closed in the default model.

6. Glycolate:(FAD) 2-oxidoreductase, EC 1.1.99.14
   H+ + FAD + Glycolate → Glyoxalate + FADH2  (cytosol)
   Genes: NC_019729_1_5627731_5629074 and NC_019729_1_765682_764438

7. Glycolate dehydrogenase (NAD), EC 1.1.99.14
   NAD + Glycolate → H+ + Glyoxalate + NADH  (cytosol)
   Genes: NC_019729_1_5627731_5629074 and NC_019729_1_765682_764438

Subsystem: photorespiration II